One subsystem of RXN0569 (YiannisVasilas/Project), a genome-scale metabolic model of an organism or community that the file does not name: 7 reactions and 16 genes.
The model file names no subsystems; reactions are grouped by the subsystem or pathway that their identifiers have in BiGG, VMH, KEGG or MetaCyc, so a group may be only a fragment of its pathway.

1. 5-Aminopentanoate:2-oxoglutarate aminotransferase, EC 2.6.1.48
   5-Aminopentanoate + 2-Oxoglutarate ⇌ L-Glutamate + 5-Oxopentanoate  (cytosol)
   Genes: 79_40 or 72_53

2. L-2-aminoadipate:2-oxoglutarate aminotransferase
   L-2-Aminoadipate + 2-Oxoglutarate ⇌ 2-Oxoadipate + L-Glutamate  (cytosol)

3. 2-oxoglutarate dehydrogenase E1 component
   2-Oxoadipate + CoA + NAD → CO2 + Glutaryl-CoA + NADH  (cytosol)
   Genes: 115_34 or 84_15 or 68_24

4. glutarate-semialdehyde:NAD+ oxidoreductase, EC 1.2.1.20
   H2O + NAD + 5-Oxopentanoate ⇌ Glutarate + 2 H + NADH  (cytosol)
   Genes: 69_15 or 116_5 or 42_13 or 40_33 or 109_10 or 85_13 or 83_13 or 133_82 or 133_40 or 79_33

5. Glutarate:CoA ligase (ADP-forming), EC 6.2.1.6
   ATP + CoA + Glutarate → ADP + Glutaryl-CoA + Orthophosphate  (cytosol)

6. L-2-Aminoadipate-6-semialdehyde:NAD+ 6-oxidoreductase, EC 1.2.1.31
   L-2-Aminoadipate 6-semialdehyde + H2O + NAD ⇌ L-2-Aminoadipate + 2 H + NADH  (cytosol)
   Genes: 107_40

7. lysine racemase, EC 5.1.1.5, 5.1.1.9
   L-Lysine ⇌ D-Lysine  (cytosol)

Subsystem: Lysine metabolism